AUG15_reduced_model_CF_WT_P6_Bio143 (LewisLabUCSD/iCHO3K): TRANSPORT, EXTRACELLULAR (part 6 of 6)
Organism: an organism or community that the file does not name
844 reactions and 178 genes.

843. Zinc (Zn2+)-Iron (Fe2+) Permease (ZIP), TCDB:2.A.55.2.3
   H+ [extracellular space] + zinc [extracellular space] => H+ [cytosol] + zinc [cytosol]
   Genes: Slc39a12 or Slc39a4 or Slc30a8 or Slc30a10 or Slc39a13 or Slc39a8 or Slc39a14 or Slc11a1 or Slc39a9 or Slc39a6 or Slc39a5 or Slc39a3 or Slc39a11 or Slc39a10 or Slc39a1 or Slc30a9

844. Zinc extracellular transport
   zinc [cytosol] => zinc [extracellular space]
   Genes: Slc30a4 or Slc30a1